SRR9206341.asm1 (Gibbons-Lab/2021_microbiome_course_data): Fatty acid activation
Organism: an organism or community that the file does not name
5 reactions and 5 genes.
The model file names no subsystems; reactions are grouped by the subsystem or pathway that their identifiers have in BiGG, VMH, KEGG or MetaCyc, so a group may be only a fragment of its pathway.

1. Fatty acid  CoA ligase  hexadecanoate, EC 6.2.1.3
   ATP + CoA + Hexadecanoate (n-C16:0) -> AMP + Palmitoyl-CoA (n-C16:0CoA) + Diphosphate  (cytosol)
   Genes: k141_15_32 or k141_33_73 or k141_39_50 or k141_51_121 or k141_60_28

2. Fatty acid  CoA ligase  hexadecenoate
   ATP + CoA + Hexadecenoate (n-C16:1) -> AMP + Hexadecenoyl-CoA (n-C16:1CoA) + Diphosphate  (cytosol)
   Genes: k141_15_32 or k141_33_73 or k141_39_50 or k141_51_121 or k141_60_28

3. Fatty acid  CoA ligase  octadecanoate, EC 6.2.1.3
   ATP + CoA + Octadecanoate (n-C18:0) -> AMP + Diphosphate + Stearoyl-CoA (n-C18:0CoA)  (cytosol)
   Genes: k141_15_32 or k141_33_73 or k141_51_121 or k141_60_28

4. Fatty acid  CoA ligase  octadecenoate
   ATP + CoA + Octadecenoate (n-C18:1) -> AMP + Octadecenoyl-CoA (n-C18:1CoA) + Diphosphate  (cytosol)
   Genes: k141_15_32 or k141_33_73 or k141_39_50 or k141_51_121 or k141_60_28

5. Fatty-acid--CoA ligase (octanoate), EC 6.2.1.3
   ATP + CoA + Octanoate (n-C8:0) -> AMP + Octanoyl-CoA (n-C8:0CoA) + Diphosphate  (cytosol)
   Genes: k141_33_73 or k141_51_121 or k141_60_28

Genes: k141_15_32, k141_33_73, k141_39_50, k141_51_121, k141_60_28